Biosynthesis of secondary metabolites - Lipotes vexillifer (Yangtze River dolphin) (part 3 of 3)
KEGG pathway lve01110
Organism: Lipotes vexillifer (Yangtze River dolphin) (Eukaryotes > Animals > Mammals > Artiodactyla)
Genes are placed on KEGG's reference pathway by orthology. The organism may not use every step.

Further reactions
  L-2-Aminoadipate 6-semialdehyde <=> N6-(L-1,3-Dicarboxypropyl)-L-lysine. N6-(L-1,3-Dicarboxypropyl)-L-lysine + NAD+ + H2O <=> L-Glutamate + L-2-Aminoadipate 6-semialdehyde + NADH + H+ (R02313, EC 1.5.1.9). Catalysed by alpha-aminoadipic semialdehyde synthase: AASS (103085872).
  N6-(L-1,3-Dicarboxypropyl)-L-lysine <=> L-Lysine. N6-(L-1,3-Dicarboxypropyl)-L-lysine + NADP+ + H2O <=> L-Lysine + 2-Oxoglutarate + NADPH + H+ (R00716, EC 1.5.1.8). Catalysed by alpha-aminoadipic semialdehyde synthase: AASS.
  L-2-Aminoadipate <=> L-2-Aminoadipate 6-semialdehyde. L-2-Aminoadipate 6-semialdehyde + NAD+ + H2O <=> L-2-Aminoadipate + NADH + H+ (R03102, EC 1.2.1.31). Catalysed by aldehyde dehydrogenase family 7 member A1: ALDH7A1.
  L-2-Aminoadipate <=> L-2-Aminoadipate 6-semialdehyde. L-2-Aminoadipate 6-semialdehyde + NADP+ + H2O <=> L-2-Aminoadipate + NADPH + H+ (R03103, EC 1.2.1.31). Catalysed by aldehyde dehydrogenase family 7 member A1: ALDH7A1.
  Cephalosporin C <=> (7R)-7-(5-Carboxy-5-oxopentanoyl)aminocephalosporinate. Cephalosporin C + H2O + Oxygen <=> (7R)-7-(5-Carboxy-5-oxopentanoyl)aminocephalosporinate + Ammonia + Hydrogen peroxide (R07400, EC 1.4.3.3). Catalysed by D-amino-acid oxidase: DAO (103091527).
  S-Adenosyl-L-methionine <=> S-Adenosylmethioninamine. S-Adenosyl-L-methionine + H+ <=> S-Adenosylmethioninamine + CO2 (R00178, EC 4.1.1.50). Catalysed by S-adenosylmethionine decarboxylase: 103080487, AMD1 (103089515).
  L-Arginine <=> Urea + L-Ornithine. L-Arginine + H2O <=> L-Ornithine + Urea (R00551, EC 3.5.3.1). Catalysed by arginase: ARG2 (103068495), ARG1 (103082677).
  L-Arginine <=> L-Citrulline. 2 L-Arginine + 4 Oxygen + 3 NADPH + 3 H+ <=> 2 Nitric oxide + 2 L-Citrulline + 3 NADP+ + 4 H2O (R00557, EC 1.14.13.39). Catalysed by nitric-oxide synthase, brain: NOS1 (103090138); nitric-oxide synthase, inducible: NOS2 (103074308); nitric-oxide synthase, endothelial: NOS3 (103087259).
  L-Arginine <=> Agmatine. L-Arginine <=> Agmatine + CO2 (R00566, EC 4.1.1.19). Catalysed by arginine decarboxylase: AZIN2 (103076070).
  Propanoyl-CoA <=> (S)-Methylmalonyl-CoA. ATP + Propanoyl-CoA + HCO3- <=> ADP + Orthophosphate + (S)-Methylmalonyl-CoA (R01859, EC 6.4.1.3). Catalysed by propionyl-CoA carboxylase alpha subunit: PCCA (103079701); propionyl-CoA carboxylase beta subunit: PCCB (103069553).
  Isocitrate <=> 2-Oxoglutarate. Isocitrate + NAD+ <=> 2-Oxoglutarate + CO2 + NADH + H+ (R00709, EC 1.1.1.41). Catalysed by isocitrate dehydrogenase (NAD+): IDH3B (103072517), IDH3A (103087344), IDH3G (103091109).
  Isocitrate <=> Oxalosuccinate. Isocitrate + NADP+ <=> Oxalosuccinate + NADPH + H+ (R01899, EC 1.1.1.42). Catalysed by isocitrate dehydrogenase: IDH2 (103070815), 103078558, IDH1 (103086010).
  Oxalosuccinate <=> 2-Oxoglutarate. Oxalosuccinate <=> 2-Oxoglutarate + CO2 (R00268, EC 1.1.1.42). Catalysed by isocitrate dehydrogenase: IDH2, 103078558, IDH1.
  (S)-Malate <=> Fumarate. (S)-Malate <=> Fumarate + H2O (R01082, EC 4.2.1.2). Catalysed by fumarate hydratase, class II: FH (103089019).
  D-Glucose 1-phosphate <=> alpha-D-Glucose 6-phosphate (R00959, EC 5.4.2.2). Catalysed by phosphoglucomutase: PGM1 (103089811); phosphoglucomutase / phosphopentomutase: PGM2 (103074009).
  alpha-D-Glucose 6-phosphate <=> beta-D-Glucose 6-phosphate (R02739, EC 5.3.1.9). Catalysed by glucose-6-phosphate isomerase: GPI (103086523).
  beta-D-Glucose 6-phosphate <=> D-Glucono-1,5-lactone 6-phosphate. beta-D-Glucose 6-phosphate + NADP+ <=> D-Glucono-1,5-lactone 6-phosphate + NADPH + H+ (R02736, EC 1.1.1.363, 1.1.1.49). Catalysed by glucose-6-phosphate 1-dehydrogenase: G6PD (103074601); hexose-6-phosphate dehydrogenase: H6PD (103083939).
  D-Glucono-1,5-lactone 6-phosphate <=> 6-Phospho-D-gluconate. D-Glucono-1,5-lactone 6-phosphate + H2O <=> 6-Phospho-D-gluconate (R02035, EC 3.1.1.31). Catalysed by 6-phosphogluconolactonase: PGLS (103078771); hexose-6-phosphate dehydrogenase: H6PD.
  6-Phospho-D-gluconate <=> D-Ribulose 5-phosphate. 6-Phospho-D-gluconate + NADP+ <=> D-Ribulose 5-phosphate + CO2 + NADPH + H+ (R01528, EC 1.1.1.44). Catalysed by 6-phosphogluconate dehydrogenase: PGD (103072604).
  6-Phospho-D-gluconate <=> D-Ribulose 5-phosphate. 6-Phospho-D-gluconate + NAD+ <=> D-Ribulose 5-phosphate + CO2 + NADH + H+ (R10221, EC 1.1.1.343). Catalysed by 6-phosphogluconate dehydrogenase: PGD.
  beta-D-Glucose 6-phosphate <=> D-Glucono-1,5-lactone 6-phosphate. beta-D-Glucose 6-phosphate + NAD+ <=> D-Glucono-1,5-lactone 6-phosphate + NADH + H+ (R10907, EC 1.1.1.363). Catalysed by glucose-6-phosphate 1-dehydrogenase: G6PD.
  alpha-D-Glucose 6-phosphate <=> beta-D-Fructose 6-phosphate (R02740, EC 5.3.1.9). Catalysed by glucose-6-phosphate isomerase: GPI.
  alpha-D-Glucose 6-phosphate <=> D-Fructose 6-phosphate (R13199, EC 5.3.1.9). Catalysed by glucose-6-phosphate isomerase: GPI.
  D-Glucose 1-phosphate <=> D-Glucose 6-phosphate (R08639, EC 5.4.2.2). Catalysed by phosphoglucomutase: PGM1.
  D-Glucose 6-phosphate <=> D-Glucose. ATP + D-Glucose <=> ADP + D-Glucose 6-phosphate (R00299, EC 2.7.1.1, 2.7.1.2). Catalysed by hexokinase: HK3 (103077114), HK2 (103078924), HK1 (103085238), HKDC1 (103085507); glucokinase: GCK (103074175).
  D-Glucono-1,5-lactone <=> D-Gluconic acid. D-Glucono-1,5-lactone + H2O <=> D-Gluconic acid (R01519, EC 3.1.1.17). Catalysed by gluconolactonase: RGN (103086517).
  D-Gluconic acid <=> 6-Phospho-D-gluconate. ATP + D-Gluconic acid <=> ADP + 6-Phospho-D-gluconate (R01737, EC 2.7.1.12). Catalysed by gluconokinase: IDNK (103074276).
  D-Glucose 6-phosphate <=> D-Glucose. D-Glucose 6-phosphate + H2O <=> D-Glucose + Orthophosphate (R00303, EC 3.1.3.9). Catalysed by glucose-6-phosphatase: G6PC3 (103070284), G6PC1 (103077238), G6PC2 (103077901).
  D-Glucose 6-phosphate <=> D-Fructose 6-phosphate (R00771, EC 5.3.1.9). Catalysed by glucose-6-phosphate isomerase: GPI.
  D-Glucose 6-phosphate <=> 1D-myo-Inositol 3-phosphate (R07324, EC 5.5.1.4). Catalysed by myo-inositol-1-phosphate synthase: ISYNA1 (103087931).
  1D-myo-Inositol 3-phosphate <=> myo-Inositol. 1D-myo-Inositol 3-phosphate + H2O <=> myo-Inositol + Orthophosphate (R01187, EC 3.1.3.25). Catalysed by myo-inositol-1(or 4)-monophosphatase: IMPA2 (103071405), IMPA1 (103090505).
  Starch <=> D-Glucose 1-phosphate. Starch + Orthophosphate <=> Amylose + D-Glucose 1-phosphate (R02111, EC 2.4.1.1). Catalysed by glycogen phosphorylase: PYGL (103071878), PYGB (103072470), PYGM (103077561); glycogen debranching enzyme: AGL (103085945).
  Starch <=> Maltose + Dextrin. Starch <=> Dextrin + Maltose (R02112, EC 3.2.1.1). Catalysed by alpha-amylase: AMY2A (103090527).
  Maltodextrin <=> Maltose. Maltodextrin + H2O <=> Maltose (R11262, EC 3.2.1.1). Catalysed by alpha-amylase: AMY2A.
  Succinate <=> Succinyl-CoA. GTP + Succinate + CoA <=> GDP + Orthophosphate + Succinyl-CoA (R00432, EC 6.2.1.4). Catalysed by succinyl-CoA synthetase alpha subunit: SUCLG1 (103091630); succinyl-CoA synthetase beta subunit: SUCLA2 (103073630), 103077858.
  Succinate <=> Succinyl-CoA. ITP + Succinate + CoA <=> IDP + Orthophosphate + Succinyl-CoA (R00727, EC 6.2.1.4). Catalysed by succinyl-CoA synthetase alpha subunit: SUCLG1; succinyl-CoA synthetase beta subunit: SUCLA2, 103077858.
  Succinate <=> Fumarate. Quinone + Succinate <=> Hydroquinone + Fumarate (R02164, EC 1.3.5.1). Catalysed by succinate dehydrogenase (ubiquinone) flavoprotein subunit: SDHA (103090475); succinate dehydrogenase (ubiquinone) iron-sulfur subunit: SDHB (103078950); succinate dehydrogenase (ubiquinone) cytochrome b560 subunit: SDHC (103086971); succinate dehydrogenase (ubiquinone) membrane anchor subunit: SDHD (103087853).
  L-Threonine <=> 2-Oxobutanoate. L-Threonine <=> 2-Oxobutanoate + Ammonia (R00996, EC 4.3.1.19). Catalysed by L-serine/L-threonine ammonia-lyase: SDSL, SDS.
  Fe-coproporphyrin III <=> Coproporphyrin III. Fe-coproporphyrin III + 2 H+ <=> Coproporphyrin III + Fe2+ (R11329, EC 4.99.1.9). Catalysed by protoporphyrin/coproporphyrin ferrochelatase: FECH.
  Aminofructose 6-phosphate <=> Iminoerythrose 4-phosphate. Aminofructose 6-phosphate + D-Ribose 5-phosphate <=> Iminoerythrose 4-phosphate + Sedoheptulose 7-phosphate (R06590, EC 2.2.1.1). Catalysed by transketolase: TKT, TKTL1, TKTL2.
  Cadaverine <=> 5-Aminopentanal. Cadaverine + H2O + Oxygen <=> 5-Aminopentanal + Ammonia + Hydrogen peroxide (R06740, EC 1.4.3.21). Catalysed by primary-amine oxidase: AOC2, AOC3.
  AMP <=> ADP. ADP + H2O <=> AMP + Orthophosphate (R00122, EC 3.6.1.5). Catalysed by apyrase: ENTPD3, ENTPD1, ENTPD8.
  AMP <=> ADP. ATP + AMP <=> 2 ADP (R00127, EC 2.7.4.3). Catalysed by adenylate kinase: AK4 (103073520), AK2 (103075802), 103077831, AK5 (103084886), AK1 (103085412), AK7 (103087234), AK8 (103088720); adenylate kinase: AK6 (103091485); adenylate/nucleoside-diphosphate kinase: AK9.
  AMP <=> IMP. AMP + H2O <=> IMP + Ammonia (R00181, EC 3.5.4.6). Catalysed by AMP deaminase: AMPD2 (103078898), AMPD3 (103088000), AMPD1 (103090507).
  IMP <=> 1-(5'-Phosphoribosyl)-5-formamido-4-imidazolecarboxamide. IMP + H2O <=> 1-(5'-Phosphoribosyl)-5-formamido-4-imidazolecarboxamide (R01127, EC 3.5.4.10). Catalysed by phosphoribosylaminoimidazolecarboxamide formyltransferase / IMP cyclohydrolase: ATIC (103084513).
  IMP <=> Xanthosine 5'-phosphate. IMP + NAD+ + H2O <=> Xanthosine 5'-phosphate + NADH + H+ (R01130, EC 1.1.1.205). Catalysed by IMP dehydrogenase: IMPDH2 (103070134), IMPDH1 (103082382).
  Xanthosine 5'-phosphate <=> Xanthine. Xanthosine 5'-phosphate + Diphosphate <=> Xanthine + 5-Phospho-alpha-D-ribose 1-diphosphate (R02142, EC 2.4.2.8). Catalysed by hypoxanthine phosphoribosyltransferase: 103079615, HPRT1 (103084445).
  Xanthosine 5'-phosphate <=> Xanthosine. Xanthosine 5'-phosphate + H2O <=> Xanthosine + Orthophosphate (R02719, EC 3.1.3.5). Catalysed by 5'-nucleotidase: NT5M (103070154), NT5C1B (103077214), NT5C2 (103082017), NT5C (103082671), NT5C1A (103087902); 5'-nucleotidase: NT5E (103075957).
  Xanthosine <=> Xanthine. Xanthosine + Orthophosphate <=> Xanthine + alpha-D-Ribose 1-phosphate (R02297, EC 2.4.2.1). Catalysed by purine-nucleoside phosphorylase: PNP (103084715).
  AMP <=> ADP. Nucleoside triphosphate + AMP <=> NDP + ADP (R00333, EC 2.7.4.10). Catalysed by nucleoside-triphosphate--adenylate kinase: AK3 (103076093).
  L-Asparagine <=> L-Aspartate. L-Asparagine + H2O <=> L-Aspartate + Ammonia (R00485, EC 3.5.1.1). Catalysed by L-asparaginase / beta-aspartyl-peptidase: ASRGL1 (103080968).
  Sulfate <=> Adenylyl sulfate. ATP + Sulfate <=> Diphosphate + Adenylyl sulfate (R00529, EC 2.7.7.4). Catalysed by 3'-phosphoadenosine 5'-phosphosulfate synthase: PAPSS1 (103070819), PAPSS2 (103079281).
  L-Asparagine <=> L-Aspartate. ATP + L-Aspartate + L-Glutamine + H2O <=> AMP + Diphosphate + L-Asparagine + L-Glutamate (R00578, EC 6.3.5.4). Catalysed by asparagine synthase (glutamine-hydrolysing): ASNS (103071365).
  N-Acetylornithine <=> L-Ornithine. N-Acetylornithine + H2O <=> Acetate + L-Ornithine (R00669, EC 3.5.1.14). Catalysed by aminoacylase: ACY1 (103082569).
  (S)-Lactate <=> Pyruvate. (S)-Lactate + NAD+ <=> Pyruvate + NADH + H+ (R00703, EC 1.1.1.27). Catalysed by L-lactate dehydrogenase: LDHA (103068567), LDHC (103068840), LDHB (103075236).
  Ethanol <=> Acetaldehyde. Ethanol + NADP+ <=> Acetaldehyde + NADPH + H+ (R00746, EC 1.1.1.2). Catalysed by alcohol dehydrogenase (NADP+): AKR1A1 (103076421).
  Ethanol <=> Acetaldehyde. Ethanol + NAD+ <=> Acetaldehyde + NADH + H+ (R00754, EC 1.1.1.1). Catalysed by S-(hydroxymethyl)glutathione dehydrogenase / alcohol dehydrogenase: ADH5 (103087112); alcohol dehydrogenase 1/7: ADH7 (103072605), 103087664.
  5-Phosphoribosylamine <=> 5-Phospho-alpha-D-ribose 1-diphosphate. 5-Phosphoribosylamine + Diphosphate + L-Glutamate <=> L-Glutamine + 5-Phospho-alpha-D-ribose 1-diphosphate + H2O (R01072, EC 2.4.2.14). Catalysed by amidophosphoribosyltransferase: PPAT (103076260).
  L-Leucine <=> 4-Methyl-2-oxopentanoate. L-Leucine + 2-Oxoglutarate <=> 4-Methyl-2-oxopentanoate + L-Glutamate (R01090, EC 2.6.1.42). Catalysed by branched-chain amino acid aminotransferase: BCAT1, BCAT2.
  Butanoyl-CoA <=> Crotonoyl-CoA. Butanoyl-CoA + FAD <=> FADH2 + Crotonoyl-CoA (R01175, EC 1.3.3.6, 1.3.8.1, 1.3.8.7). Catalysed by acyl-CoA oxidase: ACOX1, ACOX3; butyryl-CoA dehydrogenase: ACADS (103083994); acyl-CoA dehydrogenase: ACADM (103078419); short-chain 2-methylacyl-CoA dehydrogenase: ACADSB (103077062).
  alpha-D-Glucose <=> beta-D-Glucose (R01602, EC 5.1.3.3). Catalysed by aldose 1-epimerase: GALM (103081349).
  beta-D-Glucose <=> beta-D-Glucose 6-phosphate. ATP + beta-D-Glucose <=> ADP + beta-D-Glucose 6-phosphate (R01600, EC 2.7.1.1, 2.7.1.2). Catalysed by hexokinase: HK3, HK2, HK1, HKDC1; glucokinase: GCK.
  beta-D-Glucose <=> beta-D-Glucose 6-phosphate. beta-D-Glucose + ADP <=> beta-D-Glucose 6-phosphate + AMP (R09086, EC 2.7.1.147). Catalysed by ADP-dependent glucokinase: ADPGK (103082058).
  alpha-D-Glucose <=> alpha-D-Glucose 6-phosphate. ATP + alpha-D-Glucose <=> ADP + alpha-D-Glucose 6-phosphate (R01786, EC 2.7.1.1, 2.7.1.2). Catalysed by hexokinase: HK3, HK2, HK1, HKDC1; glucokinase: GCK.
  (S)-3-Hydroxybutanoyl-CoA <=> Acetoacetyl-CoA. (S)-3-Hydroxybutanoyl-CoA + NAD+ <=> Acetoacetyl-CoA + NADH + H+ (R01975, EC 1.1.1.35). Catalysed by 3-hydroxyacyl-CoA dehydrogenase: HADH (103069724); enoyl-CoA hydratase / 3-hydroxyacyl-CoA dehydrogenase / 3,2-trans-enoyl-CoA isomerase: EHHADH (103073756).
  2-Hexaprenyl-3-methyl-5-hydroxy-6-methoxy-1,4-benzoquinone <=> Ubiquinone-6. 2-Hexaprenyl-3-methyl-5-hydroxy-6-methoxy-1,4-benzoquinone + S-Adenosyl-L-methionine <=> Ubiquinone-6 + S-Adenosyl-L-homocysteine (R02175, EC 2.1.1.64). Catalysed by polyprenyldihydroxybenzoate methyltransferase / 3-demethylubiquinol 3-O-methyltransferase: COQ3.
  Bilirubin <=> Bilirubin beta-diglucuronide. 2 UDP-glucuronate + Bilirubin <=> 2 UDP + Bilirubin beta-diglucuronide (R02389, EC 2.4.1.17). Catalysed by glucuronosyltransferase: UGT1A10 (103071045), 103071327, UGT1A1 (103078119), 103078627, UGT2B4 (103081112).
  Bilirubin beta-diglucuronide <=> D-Urobilinogen. Bilirubin beta-diglucuronide + 2 H2O + 3 Reduced acceptor <=> D-Urobilinogen + 2 D-Glucuronate + 3 Acceptor (R04979, EC 3.2.1.31). Catalysed by beta-glucuronidase: GUSB (103091194).
  Bilirubin <=> Biliverdin. Bilirubin + NAD+ <=> Biliverdin + NADH + H+ (R02391, EC 1.3.1.24). Catalysed by biliverdin reductase: BLVRA (103073162); biliverdin reductase / flavin reductase: BLVRB (103082225).
  Bilirubin <=> Biliverdin. Bilirubin + NADP+ <=> Biliverdin + NADPH + H+ (R02393, EC 1.3.1.24). Catalysed by biliverdin reductase: BLVRA; biliverdin reductase / flavin reductase: BLVRB.
  Prunasin <=> Mandelonitrile. Prunasin + H2O <=> Mandelonitrile + D-Glucose (R02558, EC 3.2.1.21). Catalysed by beta-glucosidase: 103080649.
  Long-chain acyl-CoA <=> Long-chain fatty acid. Long-chain acyl-CoA + H2O <=> Long-chain fatty acid + CoA (R09450, EC 3.1.2.2). Catalysed by acyl-coenzyme A thioesterase 1/2/4: ACOT4 (103071761), ACOT2 (103072862), 103079978; acyl-coenzyme A thioesterase THEM4: THEM4 (103091662); acyl-coenzyme A thioesterase 7: ACOT7 (103076361); acyl-coenzyme A thioesterase THEM5: THEM5 (103069390).
  Long-chain acyl-CoA <=> Long-chain alcohol. Long-chain acyl-CoA + 2 NADPH + 2 H+ <=> Long-chain alcohol + 2 NADP+ + CoA (R10104, EC 1.2.1.84). Catalysed by alcohol-forming fatty acyl-CoA reductase: FAR1 (103072652), FAR2 (103083253).
  Prunasin <=> Amygdalin. Prunasin + D-Glucose <=> Amygdalin + H2O (R02985, EC 3.2.1.21). Catalysed by beta-glucosidase: 103080649.
  (S)-3-Hydroxybutanoyl-CoA <=> Crotonoyl-CoA. (S)-3-Hydroxybutanoyl-CoA <=> Crotonoyl-CoA + H2O (R03026, EC 4.2.1.17). Catalysed by enoyl-CoA hydratase: ECHS1 (103087811); enoyl-CoA hydratase / 3-hydroxyacyl-CoA dehydrogenase / 3,2-trans-enoyl-CoA isomerase: EHHADH; enoyl-CoA hydratase / long-chain 3-hydroxyacyl-CoA dehydrogenase: HADHA (103086620).
  (S)-2-Methylbutanoyl-CoA <=> 2-Methylbut-2-enoyl-CoA. (S)-2-Methylbutanoyl-CoA + Acceptor <=> 2-Methylbut-2-enoyl-CoA + Reduced acceptor (R03172, EC 1.3.8.1, 1.3.8.5, 1.3.8.7). Catalysed by butyryl-CoA dehydrogenase: ACADS; acyl-CoA dehydrogenase: ACADM; short-chain 2-methylacyl-CoA dehydrogenase: ACADSB.
  Links (S)-2-Methylbutanoyl-CoA and CoA. (S)-2-Methylbutanoyl-CoA + Enzyme N6-(dihydrolipoyl)lysine <=> CoA + [Dihydrolipoyllysine-residue (2-methylpropanoyl)transferase] S-(2-methylbutanoyl)dihydrolipoyllysine (R03174, EC 2.3.1.168). Catalysed by 2-oxoisovalerate dehydrogenase E2 component (dihydrolipoyl transacylase): DBT (103087334).
  Lathosterol <=> 5alpha-Cholest-8-en-3beta-ol (R03353, EC 5.3.3.5). Catalysed by cholestenol Delta-isomerase: EBP.
  Calcidiol <=> Vitamin D3. Calcidiol + [Oxidized NADPH---hemoprotein reductase] + H2O <=> Vitamin D3 + [Reduced NADPH---hemoprotein reductase] + Oxygen (R03611, EC 1.14.14.24). Catalysed by vitamin D 25-hydroxylase: CYP2R1 (103091120).
  5-Phosphoribosylamine <=> 5'-Phosphoribosylglycinamide. ATP + 5-Phosphoribosylamine + Glycine <=> ADP + Orthophosphate + 5'-Phosphoribosylglycinamide (R04144, EC 6.3.4.13). Catalysed by phosphoribosylamine--glycine ligase / phosphoribosylglycinamide formyltransferase / phosphoribosylformylglycinamidine cyclo-ligase: GART (103080650).
  5'-Phosphoribosylglycinamide <=> 5'-Phosphoribosyl-N-formylglycinamide. 10-Formyltetrahydrofolate + 5'-Phosphoribosylglycinamide <=> Tetrahydrofolate + 5'-Phosphoribosyl-N-formylglycinamide (R04325, EC 2.1.2.2). Catalysed by phosphoribosylamine--glycine ligase / phosphoribosylglycinamide formyltransferase / phosphoribosylformylglycinamidine cyclo-ligase: GART.
  5'-Phosphoribosyl-N-formylglycinamide <=> 2-(Formamido)-N1-(5'-phosphoribosyl)acetamidine. ATP + 5'-Phosphoribosyl-N-formylglycinamide + L-Glutamine + H2O <=> ADP + Orthophosphate + 2-(Formamido)-N1-(5'-phosphoribosyl)acetamidine + L-Glutamate (R04463, EC 6.3.5.3). Catalysed by phosphoribosylformylglycinamidine synthase: PFAS (103073036).
  2-(Formamido)-N1-(5'-phosphoribosyl)acetamidine <=> Aminoimidazole ribotide. ATP + 2-(Formamido)-N1-(5'-phosphoribosyl)acetamidine <=> ADP + Orthophosphate + Aminoimidazole ribotide (R04208, EC 6.3.3.1). Catalysed by phosphoribosylamine--glycine ligase / phosphoribosylglycinamide formyltransferase / phosphoribosylformylglycinamidine cyclo-ligase: GART.
  1-(5-Phospho-D-ribosyl)-5-amino-4-imidazolecarboxylate <=> Aminoimidazole ribotide. 1-(5-Phospho-D-ribosyl)-5-amino-4-imidazolecarboxylate <=> Aminoimidazole ribotide + CO2 (R04209, EC 4.1.1.21). Catalysed by phosphoribosylaminoimidazole carboxylase / phosphoribosylaminoimidazole-succinocarboxamide synthase: PAICS (103076533).
  1-(5-Phospho-D-ribosyl)-5-amino-4-imidazolecarboxylate <=> 1-(5'-Phosphoribosyl)-5-amino-4-(N-succinocarboxamide)-imidazole. ATP + 1-(5-Phospho-D-ribosyl)-5-amino-4-imidazolecarboxylate + L-Aspartate <=> ADP + Orthophosphate + 1-(5'-Phosphoribosyl)-5-amino-4-(N-succinocarboxamide)-imidazole (R04591, EC 6.3.2.6). Catalysed by phosphoribosylaminoimidazole carboxylase / phosphoribosylaminoimidazole-succinocarboxamide synthase: PAICS.
  1-(5'-Phosphoribosyl)-5-amino-4-(N-succinocarboxamide)-imidazole <=> 1-(5'-Phosphoribosyl)-5-amino-4-imidazolecarboxamide. 1-(5'-Phosphoribosyl)-5-amino-4-(N-succinocarboxamide)-imidazole <=> Fumarate + 1-(5'-Phosphoribosyl)-5-amino-4-imidazolecarboxamide (R04559, EC 4.3.2.2). Catalysed by adenylosuccinate lyase: ADSL (103081224).
  1-(5'-Phosphoribosyl)-5-amino-4-imidazolecarboxamide <=> 1-(5'-Phosphoribosyl)-5-formamido-4-imidazolecarboxamide. 10-Formyltetrahydrofolate + 1-(5'-Phosphoribosyl)-5-amino-4-imidazolecarboxamide <=> Tetrahydrofolate + 1-(5'-Phosphoribosyl)-5-formamido-4-imidazolecarboxamide (R04560, EC 2.1.2.3). Catalysed by phosphoribosylaminoimidazolecarboxamide formyltransferase / IMP cyclohydrolase: ATIC.
  (2S,3S)-3-Hydroxy-2-methylbutanoyl-CoA <=> 2-Methylacetoacetyl-CoA. (2S,3S)-3-Hydroxy-2-methylbutanoyl-CoA + NAD+ <=> 2-Methylacetoacetyl-CoA + NADH + H+ (R04203, EC 1.1.1.178, 1.1.1.35). Catalysed by 3-hydroxyacyl-CoA dehydrogenase: HADH; enoyl-CoA hydratase / 3-hydroxyacyl-CoA dehydrogenase / 3,2-trans-enoyl-CoA isomerase: EHHADH; 3-hydroxyacyl-CoA dehydrogenase / 3-hydroxy-2-methylbutyryl-CoA dehydrogenase: HSD17B10 (103085758).
  (2S,3S)-3-Hydroxy-2-methylbutanoyl-CoA <=> 2-Methylbut-2-enoyl-CoA. (2S,3S)-3-Hydroxy-2-methylbutanoyl-CoA <=> 2-Methylbut-2-enoyl-CoA + H2O (R04204, EC 4.2.1.17). Catalysed by enoyl-CoA hydratase: ECHS1; enoyl-CoA hydratase / 3-hydroxyacyl-CoA dehydrogenase / 3,2-trans-enoyl-CoA isomerase: EHHADH; enoyl-CoA hydratase / long-chain 3-hydroxyacyl-CoA dehydrogenase: HADHA.
  Lathosterol <=> 7-Dehydrocholesterol. Lathosterol + 2 Ferrocytochrome b5 + Oxygen + 2 H+ <=> 7-Dehydrocholesterol + 2 Ferricytochrome b5 + 2 H2O (R07215, EC 1.14.19.20). Catalysed by Delta7-sterol 5-desaturase: SC5D.
  1,7-Dimethylxanthine <=> Caffeine. Caffeine + NADPH + Oxygen + H+ <=> 1,7-Dimethylxanthine + NADP+ + Formaldehyde + H2O (R07939, EC 1.14.14.1). Catalysed by cytochrome P450 family 1 subfamily A2: 103071784.
  1,7-Dimethylxanthine <=> 5-Acetylamino-6-formylamino-3-methyluracil (R07940, EC 2.3.1.5). Catalysed by arylamine N-acetyltransferase: 103082317.
  1,7-Dimethylxanthine <=> 1,7-Dimethyluric acid. 1,7-Dimethylxanthine + Oxygen + H2O <=> 1,7-Dimethyluric acid + Hydrogen peroxide (R07977, EC 1.17.3.2). Catalysed by xanthine dehydrogenase/oxidase: XDH (103084498).
  alpha-D-Glucose <=> alpha-D-Glucose 6-phosphate. alpha-D-Glucose + ADP <=> alpha-D-Glucose 6-phosphate + AMP (R09085, EC 2.7.1.147). Catalysed by ADP-dependent glucokinase: ADPGK.
  Very-long-chain (3R)-3-hydroxyacyl-CoA <=> Very-long-chain 3-oxoacyl-CoA. Very-long-chain (3R)-3-hydroxyacyl-CoA + NADP+ <=> Very-long-chain 3-oxoacyl-CoA + NADPH + H+ (R10826, EC 1.1.1.330). Catalysed by 17beta-estradiol 17-dehydrogenase / very-long-chain 3-oxoacyl-CoA reductase: HSD17B12 (103068441).
  Very-long-chain (3R)-3-hydroxyacyl-CoA <=> Very-long-chain trans-2,3-dehydroacyl-CoA. Very-long-chain (3R)-3-hydroxyacyl-CoA <=> Very-long-chain trans-2,3-dehydroacyl-CoA + H2O (R10827, EC 4.2.1.134). Catalysed by very-long-chain (3R)-3-hydroxyacyl-CoA dehydratase: HACD4 (103070282), HACD3 (103080072), HACD1 (103080415), HACD2 (103090885).
  Very-long-chain trans-2,3-dehydroacyl-CoA <=> Very-long-chain acyl-CoA. Very-long-chain acyl-CoA + NADP+ <=> Very-long-chain trans-2,3-dehydroacyl-CoA + NADPH + H+ (R10828, EC 1.3.1.93). Catalysed by very-long-chain enoyl-CoA reductase: TECR (103070891).
  UDP-glucose <=> D-Glucose 1-phosphate. UDP-glucose + H2O <=> UMP + D-Glucose 1-phosphate (R00287, EC 3.6.1.9). Catalysed by ectonucleotide pyrophosphatase/phosphodiesterase family member 1/3: ENPP1 (103081505), ENPP3 (103081773).
  UDP-glucose <=> D-Glucose 1-phosphate. UTP + D-Glucose 1-phosphate <=> Diphosphate + UDP-glucose (R00289, EC 2.7.7.9). Catalysed by UTP--glucose-1-phosphate uridylyltransferase: UGP2 (103076210).
  UDP-glucose <=> Amylose. UDP-glucose + Amylose <=> UDP + Amylose (R00292, EC 2.4.1.11). Catalysed by glycogen synthase: GYS2 (103074944), GYS1 (103084996); glycogenin: GYG2 (103082327), GYG1 (103089765).
  D-Fructose <=> D-Fructose 6-phosphate. ATP + D-Fructose <=> ADP + D-Fructose 6-phosphate (R00760, EC 2.7.1.1). Catalysed by hexokinase: HK3, HK2, HK1, HKDC1.
  Sucrose <=> D-Fructose. Sucrose + H2O <=> D-Fructose + D-Glucose (R00801, EC 3.2.1.10, 3.2.1.20, 3.2.1.48). Catalysed by sucrase-isomaltase: SI (103080987); maltase-glucoamylase: MGAM (103081817); lysosomal alpha-glucosidase: GAA (103090683); neutral alpha-glucosidase C: GANC (103089546).
  (S)-3-Methyl-2-oxopentanoic acid + Enzyme N6-(lipoyl)lysine <=> [Dihydrolipoyllysine-residue (2-methylpropanoyl)transferase] S-(2-methylbutanoyl)dihydrolipoyllysine + CO2 (R04225, EC 1.2.4.4). Catalysed by 2-oxoisovalerate dehydrogenase E1 component subunit alpha: BCKDHA (103074708); 2-oxoisovalerate dehydrogenase E1 component subunit beta: BCKDHB (103084139).
  Episterol + 2 Ferrocytochrome b5 + Oxygen + 2 H+ <=> 5,7,24(28)-Ergostatrienol + 2 Ferricytochrome b5 + 2 H2O (R07505). Catalysed by Delta7-sterol 5-desaturase: SC5D.
  Enzyme N6-(dihydrolipoyl)lysine + NAD+ <=> Enzyme N6-(lipoyl)lysine + NADH + H+ (R07618, EC 1.8.1.4). Catalysed by dihydrolipoyl dehydrogenase: DLD.

Other genes on the map
  PDHX (103070404): dihydrolipoamide dehydrogenase-binding protein of pyruvate dehydrogenase complex [K13997]
  BPNT2 (103077117): inositol monophosphatase 3 [K15759; EC 3.1.3.7]

Modules complete in this genome
  C10-C20 isoprenoid biosynthesis, non-plant eukaryotes (M00367)
  C5 isoprenoid biosynthesis, mevalonate pathway (M00095)
  Heme biosynthesis, animals and fungi, glycine => heme (M00868)
